One subsystem of EMBL GEMs Acetivibrio ethanolgignens ACET 33324, a genome-scale metabolic model of Acetivibrio ethanolgignens ACET 33324: 4 reactions and 2 genes.
The model file names no subsystems; reactions are grouped by the subsystem or pathway that their identifiers have in BiGG, VMH, KEGG or MetaCyc, so a group may be only a fragment of its pathway.

1. Galactose 1 phosphate uridylyltransferase, EC 2.7.7.64
   Alpha-D-Galactose 1-phosphate + H+ + UTP <-> Diphosphate + UDPgalactose  (cytosol)
   Genes: WP_058353970.1

2. Raffinose galactohydrolase, EC 3.2.1.22
   H2O + Raffinose -> D-Galactose + Sucrose  (cytosol)
   Genes: WP_058353211.1

3. Beta-glucuronidase (tryptophanyl)
   H2O + Tryptophanyl-beta-D-glucuronide -> D-Glucuronate + H+ + L-Tryptophan  (cytosol)

4. Glucuronosyltransferase (tryptophanyl)
   L-Tryptophan + UDP-D-glucuronate <-> UDP + Tryptophanyl-beta-D-glucuronide  (cytosol)

Genes: WP_058353970.1, WP_058353211.1

Subsystem: Galactose metabolism